biotin biosynthesis I in Gemmiger sp. An120
Subsystem of 1965549.0 (lanl/friendlyNets), a genome-scale metabolic model of Gemmiger sp. An120. It holds 10 reactions and 5 genes.
The model file names no subsystems; reactions are grouped by the subsystem or pathway that their identifiers have in BiGG, VMH, KEGG or MetaCyc, so a group may be only a fragment of its pathway.

1. biotin synthase, EC 2.8.1.6
   Dethiobiotin + 2 S-Adenosyl-L-methionine + L-Cysteine => L-Alanine + 2 L-Methionine + BIOT + 2 5'-Deoxyadenosine  (cytosol)
   Genes: WP_087171970.1

2. rxn41452_c0, EC 2.1.1.197
   S-Adenosyl-L-methionine + Malonyl-acyl-carrierprotein- => S-Adenosyl-homocysteine + Malonyl-acp-methyl-ester  (cytosol)

3. 3-oxo-glutaryl-[acp] methyl ester synthase
   Malonyl-acp-methyl-ester + Malonyl-acyl-carrierprotein- <=> CO2 + ACP + 3-Ketoglutaryl-ACP-methyl-ester  (cytosol)
   Genes: WP_087172217.1

4. 3-oxo-glutaryl-[acp] methyl ester reductase, EC 1.1.1.100
   3-Ketoglutaryl-ACP-methyl-ester + NADPH + H+ <=> 3-Hydroxyglutaryl-ACP-methyl-ester + NADP  (cytosol)
   Genes: WP_087172216.1

5. RXN-11477, EC 4.2.1.59
   3-Hydroxyglutaryl-ACP-methyl-ester => Enoylglutaryl-ACP-methyl-esters + H2O  (cytosol)
   Genes: WP_087172218.1

6. RXN-11478, EC 1.3.1.10
   NADPH + H+ + Enoylglutaryl-ACP-methyl-esters => Glutaryl-ACP-methyl-esters + NADP  (cytosol)

7. RXN-11479, EC 2.3.1.41
   Malonyl-acyl-carrierprotein- + Glutaryl-ACP-methyl-esters => CO2 + ACP + 3-Ketopimeloyl-ACP-methyl-esters  (cytosol)

8. 3-oxo-pimeloyl-[acp] methyl ester reductase, EC 1.1.1.100
   3-Ketopimeloyl-ACP-methyl-esters + NADPH + H+ <=> NADP + 3-hydroxypimeloyl-ACP-methyl-esters  (cytosol)
   Genes: WP_087169783.1 or WP_087172216.1

9. RXN-11481, EC 4.2.1.59
   3-hydroxypimeloyl-ACP-methyl-esters => Enoylpimeloyl-ACP-methyl-esters + H2O  (cytosol)
   Genes: WP_087172218.1

10. RXN-11482, EC 1.3.1.10
   NADPH + H+ + Enoylpimeloyl-ACP-methyl-esters => NADP + O-[S-(6-methoxycarbonylhexanoyl)pantetheine-4'-phosphoryl]-L-serine(1-) residue  (cytosol)

Genes: WP_087172216.1, WP_087172218.1, WP_087172217.1, WP_087169783.1, WP_087171970.1